One subsystem of GCA_900200035.1 (dienerlab/2026_strain_course), a genome-scale metabolic model of an organism or community that the file does not name: 6 reactions and 17 genes.

- ATP + Toxopyrimidine => H+ + ADP + 4-Amino-5-phosphomethyl-2-methylpyrimidine in the cytosol. ATP:4-amino-5-hydroxymethyl-2-methylpyrimidine 5-phosphotransferase (EC 2.7.1.49), encoded by FZTC01000022_1_293 or FZTC01000022_1_45.
- H+ + ATP + 4-Amino-5-phosphomethyl-2-methylpyrimidine <=> ADP + 4-Amino-2-methyl-5-diphosphomethylpyrimidine in the cytosol. ATP:4-amino-2-methyl-5-phosphomethylpyrimidine phosphotransferase (EC 2.7.4.7), encoded by FZTC01000022_1_45.
- 4-Methyl-5--2-phosphoethyl-thiazole + 4-Amino-2-methyl-5-diphosphomethylpyrimidine => PPi + Thiamine phosphate in the cytosol. 2-methyl-4-amino-5-hydroxymethylpyrimidine-diphosphate:4-methyl-5-(2-phosphoethyl)-thiazole 2-methyl-4-aminopyridine-5-methenyltransferase (EC 2.5.1.3), encoded by FZTC01000008_1_21.
- H2O + Thiamine phosphate => Phosphate + Thiamin in the cytosol. thiamin monophosphate phosphohydrolase (EC 3.1.3.2, 3.1.3.1), encoded by FZTC01000009_1_55 or FZTC01000012_1_193 or FZTC01000014_1_8 or FZTC01000015_1_157 or FZTC01000015_1_556 or FZTC01000017_1_122 or FZTC01000017_1_286 or FZTC01000017_1_288 or FZTC01000017_1_350 or FZTC01000021_1_84 or FZTC01000045_1_125 or FZTC01000045_1_49 or FZTC01000052_1_157.
- H+ + 4-Amino-2-methyl-5-diphosphomethylpyrimidine + 2-(2-Carboxy-4-methylthiazol-5-yl)ethyl phosphate => PPi + CO2 + Thiamine phosphate in the cytosol. thiamine-phosphate diphosphorylase (EC 2.5.1.3), encoded by FZTC01000008_1_21.
- ATP + 4-Methyl-5--2-hydroxyethyl-thiazole => H+ + ADP + 4-Methyl-5--2-phosphoethyl-thiazole in the cytosol. ATP:4-methyl-5-(2-hydroxyethyl)-thiazole 2-phosphotransferase (EC 2.7.1.50), encoded by FZTC01000022_1_46.

Subsystem: thiamine salvage IV (yeast)